Pathway: Acarbose and validamycin biosynthesis - Yersinia pseudotuberculosis 1
KEGG pathway ypc00525
Organism: Yersinia pseudotuberculosis 1 (Prokaryotes > Bacteria > Enterobacteria > Yersinia)
Projected from a reference pathway through KEGG orthologs, so not all of it need apply to this organism.
Class: Metabolism > Biosynthesis of other secondary metabolites

Reactions
D-Glucose 1-phosphate => dTDP-glucose. dTTP + D-Glucose 1-phosphate <=> Diphosphate + dTDP-glucose (R02328, EC 2.7.7.24). Catalysed by glucose-1-phosphate thymidylyltransferase: rfbA (BZ23_3796).
dTDP-glucose => dTDP-4-oxo-6-deoxy-D-glucose. dTDP-glucose <=> dTDP-4-oxo-6-deoxy-D-glucose + H2O (R06513, EC 4.2.1.46). Catalysed by dTDP-glucose 4,6-dehydratase: rfbB (BZ23_3795).

Compounds on the reference map, across all species
D-Glucose 1-phosphate; dTDP-glucose; dTDP-4-amino-4,6-dideoxy-D-glucose; Acarbose; dTDP-4-oxo-6-deoxy-D-glucose; Validamycin A; 2-epi-5-epi-Valiolone; 2-epi-5-epi-Valiolone 7-phosphate; 5-epi-Valiolone 7-phosphate; 5-epi-Valiolone; 2-Keto-5-epi-valiolone; Valienone; Valienone 7-phosphate; Salbostatin; Cetoniacytone A; Validoxylamine A; alpha-D-Sedoheptulopyranose 7-phosphate; Acarbose 7IV-phosphate; 5-epi-Valiolol 7-phosphate; 1-epi-Valienol 7-phosphate; 1,7-Diphospho-1-epi-valienol; NDP-1-epi-valienol 7-phosphate; dTDP-acarviose-7-phosphate; 1-epi-Valienol 1-phosphate; NDP-1-epi-valienol; Salbostatin 6'-phosphate; Validamine 7-phosphate; Validone 7-phosphate; Validoxylamine A 7'-phosphate; 2-Amino-5-epi-valiolone; 2-Aminovalienone; Cetoniacytone B; Validamycin B; Valienol 1-phosphate; GDP-valienol; Valienol 7-phosphate

Related pathways
Pentose phosphate pathway; Amino sugar and nucleotide sugar metabolism
